One subsystem of Path2Models BMID000000142061, a genome-scale metabolic model of Helicobacter pylori (strain Gambia94/24): 4 reactions and 4 genes.
The model assigns no subsystems; reactions are grouped by the KEGG pathway of their KEGG reaction, so a group may be only a fragment of its pathway. Arrows are two-way because the pipeline did not curate directions.

reaction | equation | compartment | EC | gene rule | PMID
acyl-CoA:1-acyl-sn-glycerol-3-phosphate 2-O-acyltransferase | a 1,2-diacylglycerol-3-phosphate + CoA <-> 1-acyl-sn-glycerol 3-phosphate + acyl-CoA | intracellular | 2.3.1.51 | HPGAM_06970 | -
acyl-CoA:sn-glycerol-3-phosphate 1-O-acyltransferase | CoA + 1-acyl-sn-glycerol 3-phosphate <-> acyl-CoA + sn-glycerol 3-phosphate(2-) | intracellular | 2.3.1.15 | HPGAM_01145 or HPGAM_07940 | -
ATP:1,2-diacylglycerol 3-phosphotransferase | H(+) + a 1,2-diacylglycerol-3-phosphate + ADP <-> ATP + 1,2-diacyl-sn-glycerol | intracellular | 2.7.1.107 | HPGAM_03610 | -
1,2-diacyl-sn-glycerol 3-phosphate phosphohydrolase | 1,2-diacyl-sn-glycerol + phosphate <-> a 1,2-diacylglycerol-3-phosphate + H2O | intracellular | 3.1.3.4, 3.1.3.81 | HPGAM_03610 | -

Genes: HPGAM_06970, HPGAM_01145, HPGAM_07940, HPGAM_03610

Subsystem: Glycerolipid metabolism